C_symbiosum (DriesClose/Validation-PaRMMoSaHN): 1,4-dimethylbenzene degradation to 4-methylbenzoate
Organism: an organism or community that the file does not name
5 reactions and 3 genes.

- H2O + NAD + p-Hydroxybenzaldehyde <=> 2 H+ + NADH + 4-Hydroxybenzoate in the cytosol. 4-hydroxybenzaldehyde:NAD+ oxidoreductase (EC 1.2.1.64), no gene assigned. KEGG R01293; MetaNetX MNXR105209.
- H+ + NADH + Cyclohexanone <=> NAD + Hexalin in the cytosol. cyclohexanol:NAD+ oxidoreductase (EC 1.1.1.245), encoded by NOEMGP_14435. KEGG R02229; MetaNetX MNXR107392.
- NAD + 2-phenylethanol <=> H+ + NADH + alpha-Tolualdehyde in the cytosol. Phenylethylalcohol:NAD+ oxidoreductase (EC 1.1.1.1), encoded by NOEMGP_11310 or NOEMGP_12930. KEGG R02611; MetaNetX MNXR95722.
- NAD + Tyrosol <=> H+ + NADH + 4-Hydroxyphenylacetaldehyde in the cytosol. 4-Hydroxyphenylethanol:NAD+ oxidoreductase (EC 1.1.1.1), encoded by NOEMGP_11310 or NOEMGP_12930. KEGG R04304; MetaNetX MNXR108795.
- H2O + NAD + 3-Hydroxybenzaldehyde <=> 2 H+ + NADH + 3-Hydroxybenzoate in the cytosol. 3-hydroxybenzaldehyde:NAD+ oxidoreductase (EC 1.2.1.64), no gene assigned. KEGG R07667; MetaNetX MNXR111262.

Genes: NOEMGP_14435, NOEMGP_11310, NOEMGP_12930